A KEGG organism pathway
Organism: Paenibacillus tianjinensis (Prokaryotes > Bacteria > Bacilli > Paenibacillus)
The steps and any description are KEGG's general ones. This genome's genes are matched to them by orthology.

Reaction sequence 1
1. Nitrate => Nitrite. Nitrite + Acceptor + H2O <=> Nitrate + Reduced acceptor (R00798, EC 1.7.99.-). Catalysed by nitrate reductase / nitrite oxidoreductase, alpha subunit: JRJ22_21365; nitrate reductase / nitrite oxidoreductase, beta subunit: narH (JRJ22_21360); nitrate reductase gamma subunit: narI (JRJ22_21350).
2. Nitrite => Ammonia. Ammonia + 2 H2O + 6 Oxidized ferredoxin <=> Nitrite + 6 Reduced ferredoxin + 6 H+ (R00790, EC 1.7.7.1). Catalysed by ferredoxin-nitrite reductase: JRJ22_26610. Alternatively: Ammonia + 3 NAD+ + 2 H2O <=> Nitrite + 3 NADH + 3 H+ (R00787, EC 1.7.1.4). Catalysed by nitrite reductase [NAD(P)H] small subunit: nirD (JRJ22_12660), nirD (JRJ22_20650); nitrite reductase [NAD(P)H] large subunit: JRJ22_12655, JRJ22_20655. Alternatively: Ammonia + 3 NADP+ + 2 H2O <=> Nitrite + 3 NADPH + 3 H+ (R00789, EC 1.7.1.4). Catalysed by nitrite reductase [NAD(P)H] small subunit: nirD; nitrite reductase [NAD(P)H] large subunit: JRJ22_12655, JRJ22_20655.

Further reactions
* Nitrogen => Ammonia. 16 ATP + Nitrogen + 8 Reduced ferredoxin + 8 H+ + 16 H2O <=> 16 Orthophosphate + 16 ADP + 8 Oxidized ferredoxin + 2 Ammonia + Hydrogen (R05185, EC 1.18.6.1). Catalysed by nitrogenase molybdenum-iron protein alpha chain: nifD (JRJ22_23590); nitrogenase iron protein NifH: nifH (JRJ22_23595); nitrogenase molybdenum-iron protein beta chain: nifK (JRJ22_23585).
* Nitrate => Nitrite. Nitrate + Hydroquinone <=> Nitrite + Quinone + H2O (R09497, EC 1.7.5.1). Catalysed by nitrate reductase / nitrite oxidoreductase, alpha subunit: JRJ22_21365; nitrate reductase / nitrite oxidoreductase, beta subunit: narH; nitrate reductase gamma subunit: narI.

Name of this pathway: Nitrogen cycle - Paenibacillus tianjinensis
KEGG pathway ptj01310
Class: Pathway map

Modules complete in this genome
* Nitrogen fixation, nitrogen => ammonia (M00175)
